A KEGG organism pathway
Organism: Streptococcus pyogenes MGAS2096 (serotype M12) (Prokaryotes > Bacteria > Bacilli > Streptococcus)
The steps and any description are KEGG's general ones. This genome's genes are matched to them by orthology.

Genes:
- dnaQ (MGAS2096_Spy1607): DNA polymerase III, epsilon chain [K02342; EC 2.7.7.7]
- dnaE (MGAS2096_Spy1050): DNA polymerase III alpha subunit [K02337; EC 2.7.7.7]
- polC (MGAS2096_Spy1695): DNA polymerase III alpha subunit [K03763; EC 2.7.7.7]
- MGAS2096_Spy1175: DNA polymerase III subunit gamma/tau [K02343; EC 2.7.7.7]
- dnaX (MGAS2096_Spy0351): DNA polymerase III, delta' subunit [K02341; EC 2.7.7.7]
- MGAS2096_Spy1212: DNA polymerase III, delta subunit [K02340; EC 2.7.7.7]
- dnaN (MGAS2096_Spy0002): DNA polymerase III, beta chain [K02338; EC 2.7.7.7]
- holB (MGAS2096_Spy1866): Replicative DNA helicase [K02314; EC 5.6.2.3]
- dnaG (MGAS2096_Spy0663): DNA primase [K02316; EC 2.7.7.101]
- ssb2 (MGAS2096_Spy1579): Single strand binding protein [K03111]
- MGAS2096_Spy0105: Single-strand DNA binding protein [K03111]
- MGAS2096_Spy0957: Ribonuclease HII [K03470; EC 3.1.26.4]
- MGAS2096_Spy1589: Ribonuclease HIII [K03471; EC 3.1.26.4]
- polA (MGAS2096_Spy0170): DNA polymerase I [K02335; EC 2.7.7.7]
- lig (MGAS2096_Spy0635): NAD-dependent DNA ligase [K01972; EC 6.5.1.2]

Name of this pathway: DNA replication - Streptococcus pyogenes MGAS2096 (serotype M12)
KEGG pathway spj03030
Class: Genetic Information Processing > Replication and repair
